One subsystem of 698959.3 (emmamglass/bacterialvaginosis_interactions), a genome-scale metabolic model of Gardnerella pickettii 00703C2mash: 9 reactions and 13 genes.
The model file names no subsystems; reactions are grouped by the subsystem or pathway that their identifiers have in BiGG, VMH, KEGG or MetaCyc, so a group may be only a fragment of its pathway.
Gene identifiers with a prefix, such as gvg:HMPREF0421_20588, appear to be sequence matches in KEGG and can belong to other species.

1. ARGSS, EC 6.3.4.5
   Citrulline + ATP + L-Aspartate → PPi + AMP + 2 H+ + L-Argininosuccinate  (cytosol)
   Genes: gvg:HMPREF0421_20588

2. 2-(Nomega-L-arginino)succinate arginine-lyase (fumarate-forming), EC 4.3.2.1
   L-Argininosuccinate ⇌ L-Arginine + Fumarate  (cytosol)
   Genes: gvg:HMPREF0421_20589

3. GOGAT, EC 1.4.1.13
   NADP + 2 L-Glutamate ⇌ 2-Oxoglutarate + NADPH + L-Glutamine + H+  (cytosol)
   Genes: dps:DP0632 or tna:CTN_0818

4. Glutamate Dehydrogenase 2, EC 1.4.1.3, 1.4.1.4
   H2O + NADP + L-Glutamate ⇌ NH3 + NADPH + 2-Oxoglutarate + H+  (cytosol)
   Genes: dps:DP0632 or tna:CTN_0818

5. ALT, EC 2.6.1.2
   2-Oxoglutarate + L-Alanine ⇌ Pyruvate + L-Glutamate  (cytosol)
   Genes: gvg:HMPREF0421_20798 or gvh:HMPREF9231_0108

6. Glutamate-Ammonia Ligase, EC 6.3.1.2
   ATP + NH3 + L-Glutamate → ADP + Phosphate + L-Glutamine + H+  (cytosol)
   Genes: gva:HMPREF0424_1112 or gvg:HMPREF0421_20432

7. GLUN, EC 3.5.1.2, 3.5.1.38, 6.3.5.4
   H2O + L-Glutamine → NH3 + L-Glutamate  (cytosol)
   Genes: gvg:HMPREF0421_20757 or haxi:HAALTHF_04080n or gvg:HMPREF0421_20758

8. Glucosamine--Fructose-6-Phosphate Aminotransferase (Isomerizing), EC 2.6.1.16
   L-Glutamine + D-fructose-6-phosphate ⇌ L-Glutamate + D-Glucosamine phosphate  (cytosol)
   Genes: gvh:HMPREF9231_0647

9. 2-oxoglutarate-glutamate aminotransferase, EC 2.6.1.1
   2-Oxoglutarate + L-Aspartate ⇌ Oxaloacetate + L-Glutamate  (cytosol)
   Genes: gvg:HMPREF0421_20325

Subsystem: Alanine, aspartate and glutamate metabolism